AGORA2 Escherichia coli P0301867 2: Galactose metabolism
Organism: Escherichia coli P0301867 2
11 reactions and 12 genes.

reaction | equation | compartment | EC | gene rule | PMID
GALCTND: galactonate dehydratase | D-Galactonate → 2-Dehydro-3-deoxy-D-galactonate + H2O | cytosol | 4.2.1.6 | ECP03018672_RS21120 | -
DDGALK: 2-dehydro-3-deoxygalactonokinase | 2-Dehydro-3-deoxy-D-galactonate + ATP → 2-Dehydro-3-deoxy-D-galactonate 6-phosphate + ADP + H+ | cytosol | 2.7.1.58 | ECP03018672_RS21130 | -
DDPGALA: 2-dehydro-3-deoxy-6-phosphogalactonate aldolase | 2-Dehydro-3-deoxy-D-galactonate 6-phosphate ⇌ Glyceraldehyde 3-phosphate + Pyruvate | cytosol | 4.1.2.21 | ECP03018672_RS21125 | -
TGBPA: Tagatose-bisphosphate aldolase | D-Tagatose 1,6-biphosphate ⇌ Dihydroxyacetone phosphate + Glyceraldehyde 3-phosphate | cytosol | 4.1.2.40 | ECP03018672_RS17790 | -
GLTPD: Galactitol-1-phosphate dehydrogenase | Galactitol 1-phosphate + NAD+ ⇌ H+ + NADH + D-Tagatose 6-phosphate | cytosol | 1.1.1.251 | ECP03018672_RS11850 | -
LACZ: b-galactosidase | H2O + Lactose → D-Galactose + D-glucose | cytosol | 3.2.1.23 | ECP03018672_RS02270 | -
GALK: Galactokinase | ATP + D-Galactose → ADP + D-galactopyranose 1-phosphate + H+ | cytosol | 2.7.1.6 | ECP03018672_RS04405 | -
GALT: Galactose-1-Phosphate Uridylyltransferase | D-galactopyranose 1-phosphate + H+ + UTP ⇌ Diphosphate + UDP-D-galactose(2-) | cytosol | 2.7.7.10, 2.7.7.64 | ECP03018672_RS04410 | -
UDPG4E: UDPglucose 4-Epimerase | UDPglucose ⇌ UDP-D-galactose(2-) | cytosol | 5.1.3.2 | ECP03018672_RS04415 or ECP03018672_RS11625 | -
UGLT: UDPglucose-Hexose-1-Phosphate Uridylyltransferase | D-galactopyranose 1-phosphate + UDPglucose ⇌ D-Glucose 1-phosphate + UDP-D-galactose(2-) | cytosol | 2.7.7.12 | - | -
GALU: UTP-Glucose-1-Phosphate Uridylyltransferase | D-Glucose 1-phosphate + H+ + UTP ⇌ Diphosphate + UDPglucose | cytosol | 2.7.7.9 | ECP03018672_RS11620 or ECP03018672_RS07265 | -